Tyrosine metabolism in an organism that the file does not name
Subsystem of iCEL1314 (Mouse-GEM), a genome-scale metabolic model of an organism that the file does not name. It holds 16 reactions and 16 genes.

1. RC02519, EC 1.13.11.5
   O2 + Homogentisate => H+ + 4-Maleylacetoacetate  (cytosol)
   Genes: hgo-1

2. RC03181, EC 5.2.1.2
   4-Maleylacetoacetate => 4-Fumarylacetoacetate  (cytosol)
   Genes: Y53G8B.1 or gst-42 or gst-43

3. RC01364, EC 3.7.1.2
   H2O + 4-Fumarylacetoacetate => H+ + Acetoacetate + Fumarate  (cytosol)
   Genes: fah-1

4. RC00731, EC 1.14.18.1
   O2 + 2 L-Tyrosine => 2 3,4-Dihydroxy-L-phenylalanine  (cytosol)
   Genes: tyr-1 or tyr-2 or tyr-3 or tyr-4 or tyr-5 or tyr-6

5. RC02078, EC 1.14.18.1
   O2 + 2 3,4-Dihydroxy-L-phenylalanine => 2 H2O + 2 Dopaquinone  (cytosol)
   Genes: tyr-1 or tyr-2 or tyr-3 or tyr-4 or tyr-5 or tyr-6

6. RCC0018, EC 1.14.18.1
   0.5 O2 + 2 Dopaquinone => H2O + CO2 + 3,4-Dihydroxy-L-phenylalanine + Indole-5,6-quinone  (cytosol)
   Genes: tyr-1 or tyr-2 or tyr-3 or tyr-4 or tyr-5 or tyr-6

7. RC02080, EC 4.1.1.28
   H+ + 3,4-Dihydroxy-L-phenylalanine => CO2 + Dopamine  (cytosol)
   Genes: bas-1

8. RC04300, EC 1.4.3.4
   H2O + O2 + Dopamine => Hydrogen peroxide + Ammonium + 3,4-Dihydroxyphenylacetaldehyde  (cytosol)
   Genes: amx-2

9. RC03300, EC 1.2.1.5
   NAD+ + H2O + 3,4-Dihydroxyphenylacetaldehyde => 2 H+ + NADH + 3-4-Dihydroxyphenylacetate  (cytosol)
   Genes: alh-5

10. RC03302, EC 1.2.1.5
   H2O + NADP+ + 3,4-Dihydroxyphenylacetaldehyde <=> 2 H+ + NADPH + 3-4-Dihydroxyphenylacetate  (cytosol)
   Genes: alh-5

11. RC04886
   O2 + Indole-5,6-quinone <=> H2O + Eumelanin  (cytosol)
   Genes: unknown gene

12. RC00736, EC 4.1.1.28
   H+ + L-Tyrosine => CO2 + Tyramine  (cytosol)
   Genes: tdc-1

13. RC02382, EC 1.4.3.4
   H2O + O2 + Tyramine => Hydrogen peroxide + Ammonium + 4-Hydroxyphenylacetaldehyde  (cytosol)
   Genes: amx-2

14. RC02695, EC 1.2.1.5
   NAD+ + H2O + 4-Hydroxyphenylacetaldehyde <=> 2 H+ + NADH + 4-Hydroxyphenylacetate  (cytosol)
   Genes: alh-5

15. RC02697, EC 1.2.1.5
   H2O + NADP+ + 4-Hydroxyphenylacetaldehyde <=> 2 H+ + NADPH + 4-Hydroxyphenylacetate  (cytosol)
   Genes: alh-5

16. RC01815, EC 1.14.16.2
   O2 + L-Tyrosine + Tetrahydrobiopterin => H2O + 6,7-Dihydrobiopterin + 3,4-Dihydroxy-L-phenylalanine  (cytosol)
   Genes: cat-2

Genes: hgo-1, Y53G8B.1, gst-42, gst-43, fah-1, tyr-1, tyr-2, tyr-3, tyr-4, tyr-5, tyr-6, bas-1, tdc-1, cat-2, alh-5, amx-2